AGORA2 Escherichia coli KTE20: Ubiquinone and other terpenoid-quinone biosynthesis
Organism: Escherichia coli KTE20
28 reactions and 17 genes.

reaction | equation | compartment | EC | gene rule | PMID
oxidoreductase | 2-Octaprenyl-3-methyl-6-methoxy-1,4-benzoquinone + NADPH + O2 -> H2O + NADP+ + 2-Octaprenyl-3-methyl-5-hydroxy-6-methoxy-1,4-benzoquinone | cytosol | 1.14.13.- | 1169339.3.943_16.peg | -
3-demethylubiquinone-9 3-o-methyltransferase | S-Adenosyl-L-methionine + 2-Octaprenyl-3-methyl-5-hydroxy-6-methoxy-1,4-benzoquinone <-> S-Adenosyl-L-homocysteine + Ubiquinone-8 | cytosol | 2.1.1.64 | 1169339.3.3094_11.peg or 1169339.3.3094_11.peg | -
S-adenosylmethione,2-demthylmenaquinone methyltransferase (menaquinone 7) | S-Adenosyl-L-homocysteine + Menaquinol 7 + NADP+ -> 2-Demethylmenaquinone 7 + S-Adenosyl-L-methionine + NADPH | cytosol | - | - | -
1,4-dihydroxy-2-naphthoate polyprenyltransferase | 2-Demethylmenaquinone 7 + CO2 + NADH + Diphosphate -> 1,4-Dihydroxy-2-naphthoate + all-trans-Heptaprenyl diphosphate + NAD+ | cytosol | 2.5.1.74 | - | -
1,4-dihydroxy-2-naphthoate octaprenyltransferase | 1,4-Dihydroxy-2-naphthoate + all-trans-Octaprenyl diphosphate -> 2-Demethylmenaquinone 8 + CO2 + H+ + Diphosphate | cytosol | - | 1169339.3.5118.peg | -
S-adenosylmethione:2-demthylmenaquinone methyltransferase (menaquinone 8) | 2-Demethylmenaquinone 8 + S-Adenosyl-L-methionine <-> S-Adenosyl-L-homocysteine + H+ + Menaquinone 8 | cytosol | - | 1169339.3.5009.peg | -
1,4-dihydroxy-2-naphthoate octaprenyltransferase | 1,4-Dihydroxy-2-naphthoate + H+ + all-trans-Octaprenyl diphosphate -> 2-Demethylmenaquinol 8 + CO2 + Diphosphate | cytosol | 2.5.1.74 | - | -
S-adenosylmethione:2-demthylmenaquinole methyltransferase (menaquinone 8) | 2-Demethylmenaquinol 8 + S-Adenosyl-L-methionine -> S-Adenosyl-L-homocysteine + H+ + Menaquinol 8 | cytosol | 2.1.1.163 | - | -
3-Dimethylubiquinonol 3-methyltransferase | 2-Octaprenyl-3-methyl-5-hydroxy-6-methoxy-1,4-benzoquinol + S-Adenosyl-L-methionine -> S-Adenosyl-L-homocysteine + H+ + Ubiquinol-8 | cytosol | 2.1.1.64 | - | -
2-octaprenyl-6-hydroxyphenol methylase | 2-Octaprenyl-6-hydroxyphenol + S-Adenosyl-L-methionine -> 2-Octaprenyl-6-methoxyphenol + S-Adenosyl-L-homocysteine + H+ | cytosol | 2.1.1.222, 2.1.1.64 | 1169339.3.3094_11.peg or 1169339.3.3094_11.peg | -
2-octaprenyl-6-methoxyphenol hydroxylase | 2-Octaprenyl-6-methoxyphenol + O2 -> 2-Octaprenyl-6-methoxy-1,4-benzoquinone + H2O | cytosol | 1.14.13.- | 1169339.3.3809.peg | -
2-octaprenyl-6-methoxyphenol hydroxylase (anaerobic) | 2-Octaprenyl-6-methoxyphenol + 2 ATP + 3 H2O + NAD+ -> 2-Octaprenyl-6-methoxy-1,4-benzoquinol + 2 ADP + 3 H+ + NADH + 2 phosphate | cytosol | 1.14.13.- | - | -
2-Octaprenyl-6-methoxy-benzoquinol methylase | 2-Octaprenyl-6-methoxy-1,4-benzoquinol + S-Adenosyl-L-methionine -> 2-Octaprenyl-3-methyl-6-methoxy- 1,4-benzoquinol + S-Adenosyl-L-homocysteine + H+ | cytosol | 2.1.1.201 | - | -
2-Octaprenyl-3-methyl-6-methoxy-1,4-benzoquinol hydroxylase (anaerobic) | 2-Octaprenyl-3-methyl-6-methoxy- 1,4-benzoquinol + 2 ATP + 3 H2O + NAD+ -> 2-Octaprenyl-3-methyl-5-hydroxy-6-methoxy-1,4-benzoquinol + 2 ADP + 3 H+ + NADH + 2 phosphate | cytosol | 1.14.13.- | - | -
Chorismate pyruvate lyase | chorismate -> 4-hydroxybenzoate + Pyruvate | cytosol | 4.1.3.40 | 1169339.3.5235_1.peg | -
Hydroxybenzoate octaprenyltransferase | 4-hydroxybenzoate + all-trans-Octaprenyl diphosphate -> 3-Octaprenyl-4-hydroxybenzoate + Diphosphate | cytosol | 2.5.1.39 | 1169339.3.5236_4.peg | -
Octaprenyl-hydroxybenzoate decarboxylase | 3-Octaprenyl-4-hydroxybenzoate + H+ -> 2-Octaprenylphenol + CO2 | cytosol | 4.1.1.- | 1169339.3.5017_6.peg | -
R04987 | 2-Octaprenylphenol + H+ + NADPH + O2 -> 2-Octaprenyl-6-hydroxyphenol + H2O + NADP+ | cytosol | 1.14.13.- | 1169339.3.3808.peg | -
2-Octaprenylphenol hydroxylase (anaerobic) | 2-Octaprenylphenol + 2 ATP + 3 H2O + NAD+ -> 2-Octaprenyl-6-hydroxyphenol + 2 ADP + 3 H+ + NADH + 2 phosphate | cytosol | - | - | -
2 succinyl 6 hydroxy 2 4 cyclohexadiene 1 carboxylate synthase | 2-Oxoglutarate + H+ + Isochorismate <-> 2-Succinyl-6-hydroxy-2,4-cyclohexadiene-1-carboxylate + CO2 + Pyruvate | cytosol | 4.2.99.20, 2.2.1.9 | - | -
O-succinylbenzoate-CoA synthase | 2-Succinyl-6-hydroxy-2,4-cyclohexadiene-1-carboxylate -> H2O + o-Succinylbenzoate | cytosol | 4.2.1.- | 1169339.3.3129.peg | -
o-succinylbenzoate-CoA ligase | ATP + CoA + o-Succinylbenzoate -> AMP + Diphosphate + O-Succinylbenzoyl-CoA | cytosol | 6.2.1.26 | 1169339.3.3128.peg | -
1,4-dihydroxy-2-naphthoyl-CoA synthase | H+ + O-Succinylbenzoyl-CoA -> 1,4-Dihydroxy-2-naphthoyl-CoA + H2O | cytosol | - | WE7_RS19665 | -
1,4-dihydroxy-2-naphthoyl-CoA hydrolase | 1,4-Dihydroxy-2-naphthoyl-CoA + H2O -> CoA + 1,4-Dihydroxy-2-naphthoate + H+ | cytosol | - | 1169339.3.2376.peg | -
naphthoate synthase | O-Succinylbenzoyl-CoA -> CoA + 1,4-Dihydroxy-2-naphthoate | cytosol | 4.1.3.36 | 1169339.3.3130.peg | -
isochorismate synthase | chorismate <-> Isochorismate | cytosol | 5.4.99.6 | 1169339.3.3133.peg | -
2-succinyl-5-enolpyruvyl-6-hydroxy-3-cyclohexene-1-carboxylic-acid synthase | 2-Oxoglutarate + H+ + Isochorismate -> 2-Succinyl-5-enolpyruvyl-6-hydroxy-3-cyclohexene-1-carboxylate + CO2 | cytosol | 2.2.1.9 | 1169339.3.3132.peg | -
2-succinyl-6-hydroxy-2,4-cyclohexadiene-1-carboxylate synthase | 2-Succinyl-5-enolpyruvyl-6-hydroxy-3-cyclohexene-1-carboxylate -> 2-Succinyl-6-hydroxy-2,4-cyclohexadiene-1-carboxylate + Pyruvate | cytosol | 4.2.99.20 | 1169339.3.3131.peg | -

Genes: 1169339.3.943_16.peg, 1169339.3.3809.peg, 1169339.3.5009.peg, 1169339.3.5235_1.peg, 1169339.3.5118.peg, WE7_RS19665, 1169339.3.3094_11.peg, 1169339.3.5236_4.peg, 1169339.3.3133.peg, 1169339.3.2376.peg, 1169339.3.3808.peg, 1169339.3.3130.peg, 1169339.3.5017_6.peg, 1169339.3.3132.peg, 1169339.3.3131.peg, 1169339.3.3128.peg, 1169339.3.3129.peg